Reactions with no subsystem in an organism or community that the file does not name (part 2 of 2)
Subsystem of cmtKEGG (sysbiomics/Cordyceps_militaris-GEM), a genome-scale metabolic model of an organism or community that the file does not name. It holds 158 reactions and 174 genes.

78. (S)-3-Methyl-2-oxopentanoate:[dihydrolipoyllysine-residue (2-methylpropanoyl)transferase] lipoyllysine 2-oxidoreductase (decarboxylating, acceptor-2-methylpropanoylating), EC 1.2.4.4
   (S)-3-Methyl-2-oxopentanoic acid + Enzyme N6-(lipoyl)lysine <-> CO2 + [Dihydrolipoyllysine-residue (2-methylpropanoyl)transferase] S-(2-methylbutanoyl)dihydrolipoyllysine  (system)
   Genes: CCM_00361 or CCM_04631
   Note: Included by getKEGGModelFromOrganism (without HMMs)

79. (R)-2,3-dihydroxy-3-methylbutanoate:NADP+ oxidoreductase (isomerizing), EC 1.1.1.86, 1.1.1.383
   NADP+ + (R)-2,3-Dihydroxy-3-methylbutanoate <-> NADPH + H+ + (S)-2-Acetolactate  (system)
   Genes: CCM_01982
   Note: Included by getKEGGModelFromOrganism (without HMMs)

80. 3alpha,7alpha-Dihydroxy-5beta-cholestan-26-al:NAD+ oxidoreductase, EC 1.2.1.3
   H2O + NAD+ + 3alpha,7alpha-Dihydroxy-5beta-cholestan-26-al <-> NADH + H+ + 3alpha,7alpha-Dihydroxy-5beta-cholestanate  (system)
   Genes: CCM_05126 or CCM_08475
   Note: Included by getKEGGModelFromOrganism (without HMMs)

81. ATP:L-selenomethione S-adenosyltransferase, EC 2.5.1.6
   H2O + ATP + L-Selenomethionine <-> Orthophosphate + Diphosphate + Se-Adenosylselenomethionine  (system)
   Genes: CCM_02308
   Note: Included by getKEGGModelFromOrganism (without HMMs)

82. (1R,2S)-1-hydroxybutane-1,2,4-tricarboxylate:NAD+ oxidoreductase (decarboxylating), EC 1.1.1.87, 1.1.1.286
   NAD+ + Homoisocitrate -> NADH + H+ + Oxaloglutarate  (system)
   Genes: CCM_06018
   Note: Included by getKEGGModelFromOrganism (without HMMs)

83. (1R,2S)-1-hydroxybutane-1,2,4-tricarboxylate:NAD+ oxidoreductase (decarboxylating), EC 1.1.1.87, 1.1.1.286
   Oxaloglutarate -> CO2 + 2-Oxoadipate  (system)
   Genes: CCM_06018
   Note: Included by getKEGGModelFromOrganism (without HMMs)

84. ATP:adenylylsulfate 3'-phosphotransferase, EC 2.7.1.25
   ATP + Adenylylselenate <-> ADP + 3'-Phosphoadenylylselenate  (system)
   Genes: CCM_06642
   Note: Included by getKEGGModelFromOrganism (without HMMs)

85. (5-L-glutamyl)-peptide:Se-Methylselenocysteine 5-glutamyltransferase, EC 2.3.2.2
   (5-L-Glutamyl)-peptide + Se-Methyl-L-selenocysteine <-> Peptide + gamma-Glutamyl-Se-methylselenocysteine  (system)
   Genes: CCM_02065 or CCM_02473 or CCM_05577 or CCM_05722 or CCM_09583
   Note: Included by getKEGGModelFromOrganism (without HMMs)

86. Se-Adenosylselenohomocysteine hydrolase, EC 3.3.1.1
   H2O + Se-Adenosyl-L-selenohomocysteine <-> Adenosine + Selenohomocysteine  (system)
   Genes: CCM_07244
   Note: Included by getKEGGModelFromOrganism (without HMMs)

87. Cyanoglycoside glucohydrolase, EC 3.2.1.21
   H2O + Cyanoglycoside <-> D-Glucose + Cyanohydrin  (system)
   Genes: CCM_05296 or CCM_00556 or CCM_00791 or CCM_02750 or CCM_04729 or CCM_05167 or CCM_06730
   Note: Included by getKEGGModelFromOrganism (without HMMs)

88. alpha-D-Glucoside glucohydrolase, EC 3.2.1.20, 3.2.1.48
   H2O + Sucrose (G00370) <-> D-Glucose + D-Fructose  (system)
   Genes: CCM_06740
   Note: Included by getKEGGModelFromOrganism (without HMMs)

89. alpha-D-Glucoside glucohydrolase, EC 3.2.1.22
   H2O + Melibiose (G01275) <-> D-Glucose + D-Galactose  (system)
   Genes: CCM_08208 or CCM_09074
   Note: Included by getKEGGModelFromOrganism (without HMMs)

90. Lactose galactohydrolase, EC 3.2.1.23, 3.2.1.108
   H2O + Lactose (G10504) <-> D-Glucose + D-Galactose  (system)
   Genes: CCM_02883 or CCM_03817
   Note: Included by getKEGGModelFromOrganism (without HMMs)

91. rxn03874, EC 4.2.1.17
   H2O + Crotonoyl-CoA <-> 3-Hydroxybutanoyl-CoA  (system)
   Genes: CCM_01474 or CCM_01647
   Note: Included by getKEGGModelFromOrganism (without HMMs)

92. (S)-3-Hydroxybutanoyl-CoA:NADP+ oxidoreductase, EC 1.1.1.157
   NADP+ + 3-Hydroxybutanoyl-CoA <-> NADPH + H+ + Acetoacetyl-CoA  (system)
   Genes: CCM_03147
   Note: Included by getKEGGModelFromOrganism (without HMMs)

93. R05923
   Phosphatidylethanolamine + (GlcN)1(Ino(acyl)-P)1(Man)4(EtN)1(P)1 <-> 1,2-Diacyl-sn-glycerol + (GlcN)1(Ino(acyl)-P)1(Man)4(EtN)2(P)2  (system)
   Genes: CCM_00275 or CCM_07258
   Note: Included by getKEGGModelFromOrganism (without HMMs)

94. squalene synthase, EC 2.5.1.21
   NADPH + H+ + 2 trans,trans-Farnesyl diphosphate <-> NADP+ + 2 Diphosphate + Squalene  (system)
   Genes: CCM_07634
   Note: Included by getKEGGModelFromOrganism (without HMMs)

95. rxn04472, EC 1.14.13.22
   NADPH + Oxygen + H+ + 2-Hydroxycyclohexan-1-one <-> H2O + NADP+ + 1-Oxa-2-oxo-3-hydroxycycloheptane  (system)
   Genes: CCM_02795
   Note: Included by getKEGGModelFromOrganism (without HMMs)

96. 2-Oxoglutarate dehydrogenase complex, EC 1.2.4.2, 1.8.1.4, 2.3.1.61
   NAD+ + CoA + 2-Oxoglutarate <-> NADH + CO2 + H+ + Succinyl-CoA  (system)
   Genes: CCM_07430 or CCM_01222 or CCM_01205
   Note: Included by getKEGGModelFromOrganism (without HMMs)

97. ATP:1D-myo-inositol-hexakisphosphate 5-phosphotransferase, EC 2.7.4.21
   ATP + Phytic acid -> ADP + 5-PP-InsP5  (system)
   Genes: CCM_09107
   Note: Included by getKEGGModelFromOrganism (without HMMs)

98. acyl-ACP:sn-glycerol-3-phosphate 1-O-acyltransferase, EC 2.3.1.15
   sn-Glycerol 3-phosphate + Acyl-[acyl-carrier protein] <-> Acyl-carrier protein + 1-Acyl-sn-glycerol 3-phosphate  (system)
   Genes: CCM_05062
   Note: Included by getKEGGModelFromOrganism (without HMMs)

99. acyl-ACP:1-acyl-sn-glycerol-3-phosphate 2-O-acyltransferase, EC 2.3.1.51
   Acyl-[acyl-carrier protein] + 1-Acyl-sn-glycerol 3-phosphate <-> Acyl-carrier protein + Phosphatidate  (system)
   Genes: CCM_02787 or CCM_05827
   Note: Included by getKEGGModelFromOrganism (without HMMs)

100. very-long-chain acyl-CoA:NADP+ oxidoreductase, EC 1.3.1.93
   NADPH + H+ + trans-2,3-Dehydroacyl-CoA <-> NADP+ + Long-chain acyl-CoA  (system)
   Genes: CCM_05177
   Note: Included by getKEGGModelFromOrganism (without HMMs)

101. L-lysine:[tRNA(Ile2)]-cytidine34 ligase (AMP-forming), EC 6.3.4.19
   ATP + L-Lysine + [tRNA(Ile2)]-cytidine34 <-> H2O + Diphosphate + AMP + [tRNA(Ile2)]-lysidine34  (system)
   Genes: CCM_06784
   Note: Included by getKEGGModelFromOrganism (without HMMs)

102. UDP-N-acetyl-D-glucosamine:protein-O-beta-N-acetyl-D-glucosaminyl transferase, EC 2.4.1.255
   UDP-N-acetyl-alpha-D-glucosamine + [Protein]-L-serine <-> UDP + [Protein]-3-O-(N-acetyl-D-glucosaminyl)-L-serine  (system)
   Genes: CCM_09057
   Note: Included by getKEGGModelFromOrganism (without HMMs)

103. ATP:1D-myo-inositol-1,4,5-trisphosphate 3,6-phosphotransferase, EC 2.7.1.151
   2 ATP + D-myo-Inositol 1,4,5-trisphosphate <-> 2 ADP + 1D-myo-Inositol 1,3,4,5,6-pentakisphosphate  (system)
   Genes: CCM_08832
   Note: Included by getKEGGModelFromOrganism (without HMMs)

104. glutaryl-CoA:electron-transfer flavoprotein 2,3-oxidoreductase, EC 1.3.8.6
   Glutaryl-CoA + Electron-transferring flavoprotein <-> Glutaconyl-1-CoA + Reduced electron-transferring flavoprotein  (system)
   Genes: CCM_01359
   Note: Included by getKEGGModelFromOrganism (without HMMs)

105. carbamate hydro-lyase;, EC 4.2.1.104
   H+ + HCO3- + Cyanate <-> 2 CO2 + Ammonia  (system)
   Genes: CCM_08457
   Note: Included by getKEGGModelFromOrganism (without HMMs)

106. (2R,3S)-3-isopropylmalate hydro-lyase (2-isopropylmaleate-forming), EC 4.2.1.33
   alpha-Isopropylmalate -> (2R,3S)-3-Isopropylmalate  (system)
   Genes: CCM_04181
   Note: Included by getKEGGModelFromOrganism (without HMMs)

107. (2R,3S)-3-isopropylmalate:NAD+ oxidoreductase, EC 1.1.1.85
   NAD+ + (2R,3S)-3-Isopropylmalate -> NADH + CO2 + H+ + 4-Methyl-2-oxopentanoate  (system)
   Genes: CCM_02117
   Note: Included by getKEGGModelFromOrganism (without HMMs)

108. 4-methyl-2-oxopentanoate:[dihydrolipoyllysine-residue (2-methylpropanoyl)transferase] lipoyllysine 2-oxidoreductase (decarboxylating, acceptor-2-methylpropanoylating), EC 1.2.4.4
   4-Methyl-2-oxopentanoate + Enzyme N6-(lipoyl)lysine <-> CO2 + [Dihydrolipoyllysine-residue (2-methylpropanoyl)transferase] S-(3-methylbutanoyl)dihydrolipoyllysine  (system)
   Genes: CCM_00361 or CCM_04631
   Note: Included by getKEGGModelFromOrganism (without HMMs)

109. tRNA(Ala)-adenine37 aminohydrolase, EC 3.5.4.34
   H2O + tRNA(Ala) adenine <-> Ammonia + tRNA(Ala) hypoxanthine  (system)
   Genes: CCM_03277
   Note: Included by getKEGGModelFromOrganism (without HMMs)

110. S-adenosyl-L-methionine:L-histidine-[translation elongation factor 2] 2-[(3S)-3-amino-3-carboxypropyl]transferase, EC 2.5.1.108
   S-Adenosyl-L-methionine + L-Histidine-[translation elongation factor 2] <-> 5'-Methylthioadenosine + Peptide 2-(3-carboxy-3-aminopropyl)-L-histidine  (system)
   Genes: CCM_05185
   Note: Included by getKEGGModelFromOrganism (without HMMs)

111. ATP:L-threonyl,bicarbonate adenylyltransferase, EC 2.7.7.87
   ATP + H+ + L-Threonine + HCO3- <-> H2O + Diphosphate + L-Threonylcarbamoyladenylate  (system)
   Genes: CCM_06220
   Note: Included by getKEGGModelFromOrganism (without HMMs)

112. L-threonylcarbamoyladenylate:adenine in tRNA N6-L-threonylcarbamoyltransferase, EC 2.3.1.234
   tRNA adenine + L-Threonylcarbamoyladenylate <-> AMP + N6-L-Threonylcarbamoyladenine in tRNA  (system)
   Genes: CCM_02350 or CCM_03869
   Note: Included by getKEGGModelFromOrganism (without HMMs)

113. ATP:1D-myo-inositol 1-diphosphate 2,3,4,5,6-pentakisphosphate 5-phosphotransferase, EC 2.7.4.21
   ATP + 1-Diphosinositol pentakisphosphate -> ADP + 1D-myo-Inositol 1,5-bis(diphosphate) 2,3,4,6-tetrakisphosphate  (system)
   Genes: CCM_09107
   Note: Included by getKEGGModelFromOrganism (without HMMs)

114. R10633
   H2O + NAD+ + Histone N6-acetyl-L-lysine <-> H+ + Nicotinamide + Histone-L-lysine + O-Acetyl-ADP-ribose  (system)
   Genes: CCM_01648 or CCM_04691 or CCM_05249 or CCM_05955
   Note: Included by getKEGGModelFromOrganism (without HMMs)

115. L-allo-threonine:NADP+ 3-oxidoreductase (decarboxylating), EC 1.1.1.381
   NADP+ + L-Allothreonine <-> NADPH + CO2 + H+ + Aminoacetone  (system)
   Genes: CCM_00435
   Note: Included by getKEGGModelFromOrganism (without HMMs)

116. ATP:HCO3- phosphotransferase, EC 6.3.5.5
   ATP + HCO3- <-> ADP + Carboxyphosphate  (system)
   Genes: CCM_07055 or CCM_04127 or CCM_04128
   Note: Included by getKEGGModelFromOrganism (without HMMs)

117. R10949, EC 6.3.5.5
   Ammonia + Carboxyphosphate <-> Orthophosphate + Carbamate  (system)
   Genes: CCM_07055 or CCM_04127 or CCM_04128
   Note: Included by getKEGGModelFromOrganism (without HMMs)

118. ATP:1-phosphatidyl-1D-myo-inositol 5-phosphotransferase, EC 2.7.1.150
   ATP + 1-Phosphatidyl-D-myo-inositol -> ADP + 1-Phosphatidyl-1D-myo-inositol 5-phosphate  (system)
   Genes: CCM_07600
   Note: Included by getKEGGModelFromOrganism (without HMMs)

119. 1-phosphatidyl-1D-myo-inositol-4-phosphate inositolbisphosphohydrolase, EC 3.1.4.11
   H2O + 1-Phosphatidyl-1D-myo-inositol 4-phosphate -> 1,2-Diacyl-sn-glycerol + 1D-myo-Inositol 1,4-bisphosphate  (system)
   Genes: CCM_07897
   Note: Included by getKEGGModelFromOrganism (without HMMs)

120. ATP:1D-myo-inositol-1,3,4,5-tetrakisphosphate 6-phosphotransferase, EC 2.7.1.151
   ATP + 1D-myo-Inositol 1,3,4,5-tetrakisphosphate -> ADP + 1D-myo-Inositol 1,3,4,5,6-pentakisphosphate  (system)
   Genes: CCM_08832
   Note: Included by getKEGGModelFromOrganism (without HMMs)

121. NADH phosphohydrolase, EC 3.6.1.22
   H2O + NADH <-> AMP + NMNH  (system)
   Genes: CCM_07360
   Note: Included by getKEGGModelFromOrganism (without HMMs)

122. pseudouridine-5'-phosphate phosphohydrolase, EC 3.1.3.96
   H2O + Pseudouridine 5'-phosphate <-> Orthophosphate + Pseudouridine  (system)
   Genes: CCM_05654 or CCM_08710
   Note: Included by getKEGGModelFromOrganism (without HMMs)

123. (S)-2-amino-6-oxohexanoate:NADP+ oxidoreductase (ATP-forming), EC 1.2.1.95
   ATP + NADPH + H+ + L-2-Aminoadipate -> NADP+ + Diphosphate + AMP + L-2-Aminoadipate 6-semialdehyde  (system)
   Genes: CCM_03390
   Note: Included by getKEGGModelFromOrganism (without HMMs)

124. ADP-alpha-D-glucose:D-glucose-6-phosphate 1-alpha-D-glucosyltransferase (configuration-retaining), EC 2.4.1.347
   D-Glucose 6-phosphate + ADP-glucose <-> ADP + alpha,alpha'-Trehalose 6-phosphate  (system)
   Genes: CCM_01008
   Note: Included by getKEGGModelFromOrganism (without HMMs)

125. rxn04132
   H2O + H+ + 5-Hydroxyisourate <-> CO2 + (R)(-)-Allantoin  (system)
   Note: Included by getKEGGModelFromOrganism (without HMMs). Spontaneous reaction

126. rxn04133
   H2O + H+ + 5-Hydroxyisourate <-> CO2 + (S)-Allantoin  (system)
   Note: Included by getKEGGModelFromOrganism (without HMMs). Spontaneous reaction

127. rxn04645, EC 1.1.1.276, 1.1.1.387
   2-Aminomalonate semialdehyde <-> CO2 + Aminoacetaldehyde  (system)
   Note: Included by getKEGGModelFromOrganism (without HMMs). Spontaneous reaction

128. rxn05118, EC 2.6.1.82
   4-Aminobutyraldehyde <-> H2O + 1-Pyrroline  (system)
   Note: Included by getKEGGModelFromOrganism (without HMMs). Spontaneous reaction

129. R08976, EC 3.1.1.82
   C-13(2)-Carboxypyropheophorbide a <-> CO2 + Pyropheophorbide a  (system)
   Note: Included by getKEGGModelFromOrganism (without HMMs). Spontaneous reaction

130. R544-RXN
   5-Oxo-1,2-campholide <-> [(1R)-2,2,3-Trimethyl-5-oxocyclopent-3-enyl]acetate  (system)
   Note: Included by getKEGGModelFromOrganism (without HMMs). Spontaneous reaction

131. R10078
   Abieta-7,13-dien-18,18-diol <-> H2O + Abietal  (system)
   Note: Included by getKEGGModelFromOrganism (without HMMs). Spontaneous reaction

132. R10082, EC 1.14.20.7
   L-Hydroxyarginine <-> H2O + (S)-1-Pyrroline-5-carboxylate + Guanidine  (system)
   Note: Included by getKEGGModelFromOrganism (without HMMs). Spontaneous reaction

133. R10097
   2,4-Dichloro-2,5-dihydro-5-oxofuran-2-acetate <-> Hydrochloric acid + cis-2-Chloro-4-carboxymethylenebut-2-en-1,4-olide  (system)
   Note: Included by getKEGGModelFromOrganism (without HMMs). Spontaneous reaction

134. RXN-13329, EC 1.4.3.19
   H2O + Iminoglycine <-> Ammonia + Glyoxylate  (system)
   Note: Included by getKEGGModelFromOrganism (without HMMs). Spontaneous reaction

135. 3alpha-hydroxy-3,5-dihydromonacolin L acid hydro-lyase, EC 1.14.13.197
   3alpha-Hydroxy-3,5-dihydromonacolin L acid <-> H2O + Monacolin L acid  (system)
   Note: Included by getKEGGModelFromOrganism (without HMMs). Spontaneous reaction

136. R10854, EC 1.1.3.47
   H2O + Furan-2,5-dicarbaldehyde <-> 5-(Dihydroxymethyl)furan-2-carbaldehyde  (system)
   Note: Included by getKEGGModelFromOrganism (without HMMs). Spontaneous reaction

137. R10856, EC 1.1.3.47
   H2O + 5-Formyl-2-furoate <-> 5-(Dihydroxymethyl)furan-2-carboxylate  (system)
   Note: Included by getKEGGModelFromOrganism (without HMMs). Spontaneous reaction

138. R10914, EC 1.7.3.6
   Oxygen + H+ + 2 Ferrocytochrome c + Nitroxyl <-> H2O + Nitrite + 2 Ferricytochrome c  (system)
   Note: Included by getKEGGModelFromOrganism (without HMMs). Spontaneous reaction

139. R11017, EC 1.4.99.6
   H2O + Iminoarginine <-> Ammonia + 5-Guanidino-2-oxopentanoate  (system)
   Note: Included by getKEGGModelFromOrganism (without HMMs). Spontaneous reaction

140. R11034, EC 4.2.1.159
   dTDP-2,6-dideoxy-D-glycero-hex-2-enos-4-ulose <-> dTDP-3,4-dioxo-2,6-dideoxy-D-glucose  (system)
   Note: Included by getKEGGModelFromOrganism (without HMMs). Spontaneous reaction

141. R11100, EC 4.3.1.17
   Dehydroalanine <-> 2-Iminopropanoate  (system)
   Note: Included by getKEGGModelFromOrganism (without HMMs). Spontaneous reaction

142. R11101, EC 4.3.1.19
   2-Aminobut-2-enoate <-> 2-Iminobutanoate  (system)
   Note: Included by getKEGGModelFromOrganism (without HMMs). Spontaneous reaction

143. R11148, EC 1.1.1.394
   H2O + Aurachin B <-> 3,4-Dihydroxy-2-methy-4-[(2E,6E)-farnesyl]-3,4-dihydroquinoline 1-oxide  (system)
   Note: Included by getKEGGModelFromOrganism (without HMMs). Spontaneous reaction

144. R11228, EC 1.14.15.17
   H2O + Epoxypheophorbide a <-> Red chlorophyll catabolite  (system)
   Note: Included by getKEGGModelFromOrganism (without HMMs). Spontaneous reaction

145. R11523, EC 3.13.1.6
   [Sulfur-carrier protein]-Gly-NH-CH2-C(O)-S-L-cysteine <-> [Sulfur-carrier protein]-Gly-Gly-L-Cys  (system)
   Note: Included by getKEGGModelFromOrganism (without HMMs). Spontaneous reaction

146. R11709, EC 1.17.98.2
   7-(Dihydroxymethyl)bacteriochlorophyllide c <-> H2O + Bacteriochlorophyllide e  (system)
   Note: Included by getKEGGModelFromOrganism (without HMMs). Spontaneous reaction

147. R12091
   H+ + Dihydrochanoclavine-I aldehyde <-> H2O + 6,8-Dimethyl-6,7-didehydroergoline  (system)
   Note: Included by getKEGGModelFromOrganism (without HMMs). Spontaneous reaction

148. R12094
   H+ + Chanoclavine-I aldehyde <-> H2O + 6,8-Dimethyl-6,7,8,9-tetradehydroergoline  (system)
   Note: Included by getKEGGModelFromOrganism (without HMMs). Spontaneous reaction

149. (deoxyribonucleotide)n:5'-phospho-(deoxyribonucleotide)m ligase (AMP-forming), EC 6.5.1.1, 6.5.1.6, 6.5.1.7
   ATP + C00039(n) + C02128(m) <-> Diphosphate + AMP + C00039(n+m)  (system)
   Genes: CCM_01054 or CCM_01290 or CCM_02533 or CCM_03220
   Note: Included by getKEGGModelFromOrganism (without HMMs). With undefined stoichiometry reaction

150. (deoxyribonucleotide)n:5'-phospho-(deoxyribonucleotide)m ligase (AMP-forming, NMN-forming), EC 6.5.1.2, 6.5.1.6
   NAD+ + C00039(n) + C02128(m) <-> AMP + Nicotinamide D-ribonucleotide + C00039(n+m)  (system)
   Genes: CCM_01054 or CCM_01290
   Note: Included by getKEGGModelFromOrganism (without HMMs). With undefined stoichiometry reaction

151. (deoxyribonucleotide)n:5'-phospho-(deoxyribonucleotide)m ligase (ADP), EC 6.5.1.7
   ADP + C00039(n) + C02128(m) <-> Orthophosphate + AMP + C00039(n+m)  (system)
   Genes: CCM_01054 or CCM_01290
   Note: Included by getKEGGModelFromOrganism (without HMMs). With undefined stoichiometry reaction

152. (deoxyribonucleotide)n:5'-phospho-(deoxyribonucleotide)m ligase (GTP), EC 6.5.1.7
   GTP + C00039(n) + C02128(m) <-> Diphosphate + GMP + C00039(n+m)  (system)
   Genes: CCM_01054 or CCM_01290
   Note: Included by getKEGGModelFromOrganism (without HMMs). With undefined stoichiometry reaction

153. R06200, EC 3.2.1.4, 3.2.1.91
   H2O + G10481(n+2) <-> Cellobiose (G00289) + G10481(n)  (system)
   Genes: CCM_06251 or CCM_06716 or CCM_09183
   Note: Included by getKEGGModelFromOrganism (without HMMs). With undefined stoichiometry reaction

154. NADPH:acceptor oxidoreductase, EC 1.6.99.1
   NADPH + Acceptor + H+ <-> NADP+ + Reduced acceptor  (system)
   Genes: CCM_04115 or CCM_08806 or CCM_09024
   Note: Included by getKEGGModelFromOrganism (without HMMs)

155. Monophenol,L-dopa:oxygen oxidoreductase, EC 1.14.18.1
   Oxygen + Reduced acceptor + (S)-N-Methylcoclaurine <-> H2O + Acceptor + 3'-Hydroxy-N-methyl-(S)-coclaurine  (system)
   Genes: CCM_02058 or CCM_04043 or CCM_07390 or CCM_08750 or CCM_09562
   Note: Included by getKEGGModelFromOrganism (without HMMs)

156. 6-iminocyclohexa-2,4-dienone oxidoreductase (dimerizing), EC 1.10.3.4
   Acceptor + 2 6-Iminocyclohexa-2,4-dienone <-> Reduced acceptor + 2-Aminophenoxazin-3-one  (system)
   Note: Included by getKEGGModelFromOrganism (without HMMs). Spontaneous, incomplete reaction

157. R11865, EC 4.4.1.36
   Reduced acceptor + 2-(Hydroxysulfanyl)hercynine <-> H2O + Acceptor + Ergothioneine  (system)
   Note: Included by getKEGGModelFromOrganism (without HMMs). Spontaneous reaction

158. tRNA uridine 5-carboxymethylaminomethyl modification
   Reduced acceptor + Glycine + Folinic acid + tRNA containing 2-thiouridine <-> H2O + Acceptor + Tetrahydrofolate + tRNA containing 5-carboxymethylaminomethyl-2-thiouridine  (system)
   Genes: CCM_05830 or CCM_07813
   Note: Included by getKEGGModelFromOrganism (without HMMs). Incomplete reaction